One subsystem of AGORA2 Staphylococcus epidermidis NIH051668, a genome-scale metabolic model of Staphylococcus epidermidis NIH051668, version 2.01: 30 reactions and 50 genes.

1. alcohol dehydrogenase (ethanol), EC 1.1.1.1, 1.1.1.71
   Ethanol + NAD+ <=> Acetaldehyde + H+ + NADH  (cytosol)
   Genes: (HMPREF1386_RS11615 or HMPREF1386_RS12205 or WP_002484496.1) or (HMPREF1386_RS11615 or HMPREF1386_RS12205 or WP_002484496.1)

2. Aldehyde Dehydrogenase (Acetaldehyde, NAD), EC 1.2.1.3, 1.2.1.5
   Acetaldehyde + H2O + NAD+ => Acetate + 2 H+ + NADH  (cytosol)
   Genes: EQW00_RS04095 or HMPREF1386_RS01920 or EQW00_RS04705 or HMPREF1386_RS00675 or WP_002456688.1

3. Acetyl Coenzyme A Synthetase, EC 6.2.1.1
   Acetate + ATP + CoA => Acetyl-CoA + AMP + Diphosphate  (cytosol)

4. pyruvate dehydrogenase (dihydrolipoamide) reversible, EC 2.3.1.12
   S-Acetyldihydrolipoamide + CoA <=> Acetyl-CoA + dihydrolipoamide  (cytosol)
   Genes: HMPREF1386_RS10270 or HMPREF1386_RS03920

5. pyruvate dehydrogenase (dihydrolipoamide dehydrogenase), EC 1.8.1.4
   dihydrolipoamide + NAD+ => H+ + lipoamide + NADH  (cytosol)
   Genes: HMPREF1386_RS08135 or merA or HMPREF1386_RS10265 or HMPREF1386_RS03905 or HMPREF1386_RS12255

6. Thiamin diphosphate carboxylase
   Acetaldehyde + Thiamine diphosphate <=> Hydroxy ethyl Thiamin diphosphate  (cytosol)
   Genes: (HMPREF1386_RS04310 or EQW00_RS01655) or (HMPREF1386_RS04310 or EQW00_RS01655)

7. aldehyde dehydrogenase D glyceraldehyde NAD
   D-Glyceraldehyde + H2O + NAD+ => D-glycerate + 2 H+ + NADH  (cytosol)
   Genes: EQW00_RS04095 or WP_002456688.1 or HMPREF1386_RS00675 or EQW00_RS04705 or HMPREF1386_RS01920

8. Enolase, EC 4.2.1.11
   D-Glycerate 2-phosphate <=> H2O + Phosphoenolpyruvate  (cytosol)
   Genes: 1155131.3.270_3.peg

9. Pyruvate Kinase, EC 2.7.1.40
   ADP + H+ + Phosphoenolpyruvate => ATP + Pyruvate  (cytosol)
   Genes: 1155131.3.1103_36.peg

10. L-Lactate Dehydrogenase, EC 1.1.1.27
   L-lactate + NAD+ <=> H+ + NADH + Pyruvate  (cytosol)
   Genes: (EQW00_RS01975 or HMPREF1386_RS04585) or (HMPREF1386_RS04585 or EQW00_RS01975)

11. Pyruvate,phosphate dikinase., EC 2.7.9.1
   ATP + phosphate + Pyruvate => AMP + H+ + Phosphoenolpyruvate + Diphosphate  (cytosol)
   Genes: HMPREF1386_RS04520 or ppdK

12. fructose-1-phosphate kinase, EC 2.7.1.56
   ATP + D-Fructose 1-phosphate => ADP + D-Fructose 1,6-bisphosphate + H+  (cytosol)
   Genes: (HMPREF1386_RS06225 or WP_001829786.1) and (WP_002484534.1 or HMPREF1386_RS11760)

13. Fructose-Bisphosphate Aldolase, EC 4.1.2.13
   D-Fructose 1,6-bisphosphate <=> Dihydroxyacetone phosphate + Glyceraldehyde 3-phosphate  (cytosol)
   Genes: 1155131.3.1664_4.peg or 1155131.3.2466_5.peg

14. Triose-Phosphate Isomerase, EC 5.3.1.1
   Dihydroxyacetone phosphate <=> Glyceraldehyde 3-phosphate  (cytosol)
   Genes: 1155131.3.268_45.peg

15. Glyceraldehyde-3-Phosphate Dehydrogenase, EC 1.2.1.12, 1.2.1.59
   Glyceraldehyde 3-phosphate + NAD+ + phosphate <=> 3-Phospho-D-glyceroyl phosphate + H+ + NADH  (cytosol)

16. Acylphosphatase, EC 3.6.1.7
   3-Phospho-D-glyceroyl phosphate + H2O => 3-Phospho-D-glycerate + H+ + phosphate  (cytosol)
   Genes: HMPREF1386_RS08655

17. Phosphoglycerate Kinase, EC 2.7.2.3
   3-Phospho-D-glycerate + ATP <=> 3-Phospho-D-glyceroyl phosphate + ADP  (cytosol)
   Genes: 1155131.3.267_30.peg

18. Diphosphoglyceromutase, EC 5.4.2.4
   3-Phospho-D-glyceroyl phosphate <=> 2,3-bisphosphonato-D-glycerate(5-) + H+  (cytosol)
   Genes: HMPREF1386_RS05055

19. D-Glyceraldehyde-3-phosphate:NADP+ oxidoreductase(phosphorylating), EC 1.2.1.13, 1.2.1.59
   Glyceraldehyde 3-phosphate + NADP+ + phosphate <=> 3-Phospho-D-glyceroyl phosphate + H+ + NADPH  (cytosol)
   Genes: 1155131.3.2206_12.peg

20. Phosphoglycerate Mutase, EC 5.4.2.1, 5.4.2.11, 5.4.2.12
   D-Glycerate 2-phosphate <=> 3-Phospho-D-glycerate  (cytosol)
   Genes: 1155131.3.1510_33.peg or 1155131.3.269_34.peg

21. Fructose-Bisphosphatase, EC 3.1.3.11
   D-Fructose 1,6-bisphosphate + H2O => D-Fructose 6-phosphate + phosphate  (cytosol)
   Genes: 1155131.3.1578_9.peg

22. beta-D-Glucose 6-phosphate ketol-isomerase, EC 5.3.1.9
   beta-D-glucose 6-phosphate <=> D-Fructose 6-phosphate  (cytosol)
   Genes: HMPREF1386_RS10875 or EQW00_RS09345

23. Phosphofructokinase, EC 2.7.1.11
   ATP + D-Fructose 6-phosphate => ADP + D-Fructose 1,6-bisphosphate + H+  (cytosol)
   Genes: 1155131.3.1104_22.peg or 1155131.3.1105_22.peg

24. Glucose-6-Phosphate Isomerase, EC 5.3.1.9
   D-Glucose 6-phosphate <=> D-Fructose 6-phosphate  (cytosol)
   Genes: 1155131.3.365_27.peg

25. Hexokinase (D-Glucose:ATP), EC 2.7.1.1, 2.7.1.2
   ATP + D-glucose => ADP + D-Glucose 6-phosphate + H+  (cytosol)
   Genes: EQW00_RS06515 or HMPREF1386_RS07985

26. alpha-D-Glucose 6-phosphate ketol-isomerase, EC 5.3.1.9
   D-Glucose 6-phosphate <=> beta-D-glucose 6-phosphate  (cytosol)
   Genes: HMPREF1386_RS10875 or EQW00_RS09345

27. Phosphoglucomutase, EC 5.4.2.2, 5.4.2.5, 5.4.2.8
   D-Glucose 1-phosphate <=> D-Glucose 6-phosphate  (cytosol)
   Genes: WP_002484439.1

28. ATPD-glucose 6-phosphotransferase, EC 2.7.1.1
   ATP + beta D-glucose => ADP + beta-D-glucose 6-phosphate + H+  (cytosol)
   Genes: EQW00_RS06515 or HMPREF1386_RS07985

29. 3-Phospho-D-erythronate hydro-lyase
   3-Phospho-D-erythronate <=> H2O + Phosphoenol-4-deoxy-3-tetrulosonate  (cytosol)
   Genes: HMPREF1386_RS06900 or menC

30. Phosphofructokinase, EC 2.7.1.11
   ATP + D-Tagatose 6-phosphate => ADP + H+ + D-Tagatose 1,6-biphosphate  (cytosol)
   Genes: ((HMPREF1386_RS06225 or WP_001829786.1) and (WP_002484534.1 or HMPREF1386_RS11760)) or (HMPREF1386_RS12420 or WP_002484554.1 or HMPREF1386_RS12415)

Subsystem: Glycolysis/gluconeogenesis